One subsystem of AGORA2 Escherichia coli KTE103, a genome-scale metabolic model of Escherichia coli KTE103, version 2.01: 8 reactions and 17 genes.

reaction | equation | compartment | EC | gene rule | PMID
Aminobutyraldehyde Dehydrogenase | 4-Aminobutanal + H2O + NAD+ → 4-Aminobutanoate + 2 H+ + NADH | cytosol | 1.2.1.-, 1.2.1.19, 1.2.1.3 | (WP_001075708.1 or WP_000153502.1 or WP_000183980.1 or WP_000115937.1) or A1WQ_RS13480 or (WP_000799956.1 or A1WQ_RS02985) or A1WQ_RS13615 | -
4-Aminobutyraldehyde:nad[c]+ oxidoreductase | 4-Aminobutanal + H2O + NADP+ ⇌ 4-Aminobutanoate + 2 H+ + NADPH | cytosol | 1.2.1.3 | WP_000115937.1 or WP_000183980.1 or WP_000153502.1 or WP_001075708.1 | -
Aspartate 1-Decarboxylase | L-aspartate + H+ → beta-alanine + CO2 | cytosol | 4.1.1.11, 4.1.1.15 | 1182702.3.841.peg | -
beta-Alanyl-N(pai)-methyl-L-histidine hydrolase | Anserine + H2O ⇌ 3-Methylhistidine + beta-alanine | cytosol | - | WP_000444561.1 | -
N-(D-1-carboxyethyl)-beta-alanine:NAD+ oxidoreductase(beta-alanine-forming) | beta-Alanopine + H2O + NAD+ ⇌ beta-alanine + H+ + NADH + Pyruvate | cytosol | - | A1WQ_RS23550 or WP_000624375.1 or A1WQ_RS20665 | -
N-Acetyl-beta-alanine amidohydrolase | H2O + N-Acetyl-beta-alanine ⇌ Acetate + beta-alanine | cytosol | - | A1WQ_RS17670 or WP_000271174.1 | -
beta-Alanyl-CoA cmmonia-lyase | beta-Alanyl-CoA ⇌ H+ + Ammonium + acryloyl-CoA(4-) | cytosol | - | WP_001230087.1 or A1WQ_RS23215 | -
Beta-Aminopropion Aldehyde:NAD+ Oxidoreductase | beta-Aminopropion aldehyde + H2O + NAD+ → beta-alanine + 2 H+ + NADH | cytosol | - | (WP_001075708.1 or WP_000153502.1 or WP_000183980.1 or WP_000115937.1) or A1WQ_RS13615 | -

Subsystem: Beta-alanine metabolism